Histidine metabolism in an organism or community that the file does not name
Subsystem of bin_13_unicycler (gzampieri/coco_paper), a genome-scale metabolic model of an organism or community that the file does not name. It holds 9 reactions and 11 genes.
The model file names no subsystems; reactions are grouped by the subsystem or pathway that their identifiers have in BiGG, VMH, KEGG or MetaCyc, so a group may be only a fragment of its pathway.

- 1-(5-Phosphoribosyl)-5-[(5-phosphoribosylamino)methylideneamino]imidazole-4-carboxamide ⇌ 5-[(5-phospho-1-deoxyribulos-1-ylamino)methylideneamino]-1-(5-phosphoribosyl)imidazole-4-carboxamide in the cytosol. 1-(5-phosphoribosyl)-5-[(5-phosphoribosylamino)methylideneamino)imidazole-4-carboxamide isomerase (EC 5.3.1.16), encoded by bin_13_unicycler__5_6.
- L-Glutamine + 5-[(5-phospho-1-deoxyribulos-1-ylamino)methylideneamino]-1-(5-phosphoribosyl)imidazole-4-carboxamide → 5-Amino-1-(5-Phospho-D-ribosyl)imidazole-4-carboxamide + D-erythro-1-(Imidazol-4-yl)glycerol 3-phosphate + L-Glutamate + H+ in the cytosol. Imidazole-glycerol-3-phosphate synthase (EC 4.1.3.-), encoded by bin_13_unicycler__11_13 or bin_13_unicycler__11_14 or bin_13_unicycler__5_7 or (bin_13_unicycler__11_14 and bin_13_unicycler__5_7).
- D-erythro-1-(Imidazol-4-yl)glycerol 3-phosphate → H2O + 3-(Imidazol-4-yl)-2-oxopropyl phosphate in the cytosol. Imidazoleglycerol-phosphate dehydratase (EC 4.2.1.19), encoded by bin_13_unicycler__5_5.
- L-Glutamate + 3-(Imidazol-4-yl)-2-oxopropyl phosphate → 2-Oxoglutarate + L-Histidinol phosphate in the cytosol. Histidinol-phosphate transaminase (EC 2.6.1.9), encoded by bin_13_unicycler__1_574.
- H2O + L-Histidinol phosphate → L-Histidinol + Phosphate in the cytosol. Histidinol-phosphatase (EC 3.1.3.15), encoded by bin_13_unicycler__1_642.
- H2O + L-Histidinol + 2 NAD+ → 3 H+ + L-Histidine + 2 NADH in the cytosol. Histidinol dehydrogenase (EC 1.1.1.23), encoded by bin_13_unicycler__5_4.
- ATP + Alpha-D-Ribose 5-phosphate ⇌ AMP + H+ + 5-Phospho-alpha-D-ribose 1-diphosphate in the cytosol. Phosphoribosylpyrophosphate synthetase (EC 2.7.6.1), encoded by bin_13_unicycler__1_385.
- ATP + 5-Phospho-alpha-D-ribose 1-diphosphate → Diphosphate + 1-(5-Phosphoribosyl)-ATP in the cytosol. ATP phosphoribosyltransferase (EC 2.4.2.17), encoded by bin_13_unicycler__5_3.
- H2O + 1-(5-Phosphoribosyl)-ATP → H+ + Diphosphate + 1-(5-Phosphoribosyl)-AMP in the cytosol. Phosphoribosyl-ATP pyrophosphatase (EC 3.6.1.31), encoded by bin_13_unicycler__2_284.